Path2Models BMID000000141397: Nitrogen metabolism
Organism: Syntrophothermus lipocalidus (strain DSM 12680 / TGB-C1)
12 reactions and 24 genes.
The model assigns no subsystems; reactions are grouped by the KEGG pathway of their KEGG reaction, so a group may be only a fragment of its pathway. Arrows are two-way because the pipeline did not curate directions.

reaction | equation | compartment | EC | gene rule | PMID
MNXR32767_i: L-Glutamate:ammonia ligase (ADP-forming) | H(+) + L-glutamine zwitterion + ADP + phosphate <-> NH4(+) + ATP + L-glutamate | intracellular | 6.3.1.2 | Slip_1083 or Slip_1567 or Slip_1569 or MetaCyc_GHUR_1600_MONOMER or MetaCyc_GHUR_1102_MONOMER or MetaCyc_GHUR_1598_MONOMER | -
MNXR31609_i: L-Glutamate:NADP+ oxidoreductase (transaminating) | H(+) + 2-oxoglutarate + L-glutamine zwitterion + NADPH <-> NADP(+) + 2 L-glutamate | intracellular | 1.4.1.13 | Slip_2076 or Slip_2103 or Slip_1559 or Slip_1573 or MetaCyc_GHUR_2123_MONOMER or MetaCyc_GHUR_2150_MONOMER or MetaCyc_GHUR_1596_MONOMER | -
MNXR31608_i: L-glutamate:NAD+ oxidoreductase (transaminating) | H(+) + NADH(2-) + 2-oxoglutarate + L-glutamine zwitterion <-> NAD(+) + 2 L-glutamate | intracellular | 1.4.1.14 | Slip_2076 or Slip_2103 or Slip_1559 or Slip_1573 or MetaCyc_GHUR_2123_MONOMER or MetaCyc_GHUR_2150_MONOMER | -
MNXR33333_i: L-Glutamate:NADP+ oxidoreductase (deaminating) | H2O + NADP(+) + L-glutamate <-> H(+) + NH4(+) + 2-oxoglutarate + NADPH | intracellular | 1.4.1.13, 1.4.1.2, 1.4.1.3, 1.4.1.4 | Slip_1559 or Slip_2076 or Slip_2103 or MetaCyc_GHUR_2123_MONOMER or MetaCyc_GHUR_2150_MONOMER or MetaCyc_GHUR_1590_MONOMER or MetaCyc_GHUR_1596_MONOMER | -
MNXR32818_i: L-glutamate:NAD+ oxidoreductase (deaminating) | H2O + NAD(+) + L-glutamate <-> H(+) + NADH(2-) + NH4(+) + 2-oxoglutarate | intracellular | 1.4.1.2, 1.4.1.3, 1.4.1.4 | Slip_1559 or Slip_2076 or Slip_2103 or MetaCyc_GHUR_1590_MONOMER | -
MNXR35431_i: L-glutamate:ferredoxin oxidoreductase (transaminating) | 2 H(+) + 2 reduced ferredoxin + 2-oxoglutarate + L-glutamine zwitterion <-> 2 oxidized ferredoxin + 2 L-glutamate | intracellular | 1.4.7.1 | MetaCyc_GHUR_2123_MONOMER or MetaCyc_GHUR_2150_MONOMER | -
MNXR56267_i: reduced ferredoxin:dinitrogen oxidoreductase (ATP-hydrolysing) | 8 H(+) + 8 reduced ferredoxin + 16 H2O + 16 ATP + dinitrogen <-> 2 NH4(+) + 8 oxidized ferredoxin + 16 ADP + 16 phosphate + H2 | intracellular | 1.18.6.1 | Slip_2126 or Slip_2127 or Slip_2130 or MetaCyc_GHUR_2172_MONOMER or MetaCyc_GHUR_2173_MONOMER or MetaCyc_GHUR_2177_MONOMER | -
MNXR59798_i: Reduced flavodoxin:dinitrogen oxidoreductase (ATP-hydrolysing) | H2O + ATP + 6 a reduced flavodoxin + dinitrogen <-> 2 NH4(+) + 6 an oxidized flavodoxin + ADP + phosphate | intracellular | 1.19.6.1 | Slip_2126 or Slip_2127 or Slip_2130 | -
MNXR6370_i: Carbon-dioxide:ammonia ligase (ADP-forming,carbamate-phosphorylating) | 3 H(+) + carbamoyl phosphate(2-) + 2 ADP + phosphate <-> CO(2) + NH4(+) + H2O + 2 ATP | intracellular | 6.3.4.16 | MetaCyc_GHUR_1335_MONOMER or MetaCyc_GHUR_1608_MONOMER | -
MNXR2856_i: carbonate hydro-lyase (carbon-dioxide-forming) | H(+) + bicarbonate <-> CO(2) + H2O | intracellular | 1.6.5.4, 4.2.1.1 | - | -
MNXR14622_i: Nitrile aminohydrolase | 2 H2O + a nitrile <-> NH4(+) + fatty acid anion | intracellular | 3.5.5.1, 3.5.5.2, 3.5.5.5, 3.5.5.7 | MetaCyc_GHUR_1805_MONOMER | -
MNXR56726_i: nitrite:acceptor oxidoreductase | nitrite + H2O + an oxidized electron acceptor <-> nitrate + AH2 | intracellular | 1.7.99.4 | MetaCyc_GHUR_1458_MONOMER | -